combined_model (LewisLabUCSD/celegans_reconciliation): phospholipases
Organism: an organism or community that the file does not name
7 reactions and 18 genes.

1. Phospholipase A1 (PHOSPHOLIPASE_A1_RXN_c), EC 3.1.1.32
   H2O + Phosphatidylcholine -> 1-lysophosphatidylcholine + R total  (cytosol)

2. Phospholipase C (PHOSPHOLIPASE_C_RXN_m), EC 3.1.4.3
   H2O + Phosphatidylcholine -> Choline phosphate + 1,2-diacylglycerol  (mitochondrion)
   Genes: plc-3
   Evidence: PMID 19923421, 19730689, 15194811, 16186564, 18369461
   Note: proteins: T01E8.3

3. Phospholipase C (PHOSPHOLIPASE_C_RXN_n), EC 3.1.4.3
   H2O + Phosphatidylcholine -> Choline phosphate + 1,2-diacylglycerol  (nucleus)
   Genes: (plc-1) or (plc-2) or (plc-4) or (plc-3)
   Evidence: PMID 15958491, 19747540, 19923421, 19730689, 15194811, 16186564, 18369461
   Note: proteins: MONOMER909-327, Y75B12B.6, R05G6.8, T01E8.3

4. Phospholipase C (PHOSPHOLIPASE_C_RXN_c), EC 3.1.4.3
   H2O + Phosphatidylcholine -> Choline phosphate + 1,2-diacylglycerol  (cytosol)
   Genes: (plc-2) or (plc-4)
   Evidence: PMID 15958491, 19747540
   Note: proteins: Y75B12B.6, R05G6.8

5. Phospholipase A2 (PHOSPHOLIPASE_A2_RXN_c), EC 3.1.1.4
   H2O + Phosphatidylcholine -> 1-acyl-2-lyso-glycerophosphocholine + R total  (cytosol)
   Genes: (ipla-3) or (M05B5.4) or (H23N18.5) or (B0478.3) or (C31H1.5) or (Y69A2AL.2) or (T21D12.7) or (F44B9.10) or (C07E3.9) or (F35C11.5) or (F28A10.7) or (C03H5.4) or (Y52B11A.8)
   Note: proteins: MONOMER909-3, M05B5.4, H23N18.5, B0478.3, C31H1.5, Y69A2AL.2, T21D12.7, F44B9.10, C07E3.9, F35C11.5, F28A10.7, C03H5.4, Y52B11A.8

6. Phospholipase D (PHOSCHOL_RXN_n), EC 3.1.4.4
   H2O + Phosphatidylcholine -> Choline + 1,2-diacyl-sn-glycerol-3-phosphate  (nucleus)
   Genes: pld-1
   Note: proteins: C04G6.3

7. Phospholipase D (PHOSCHOL_RXN_c), EC 3.1.4.4
   H2O + Phosphatidylcholine -> Choline + 1,2-diacyl-sn-glycerol-3-phosphate  (cytosol)
   Genes: pld-1
   Note: proteins: C04G6.3

Genes: plc-3, plc-1, plc-2, plc-4, ipla-3, M05B5.4, H23N18.5, B0478.3, C31H1.5, Y69A2AL.2, T21D12.7, F44B9.10, C07E3.9, F35C11.5, F28A10.7, C03H5.4, Y52B11A.8, pld-1